AGORA2 Staphylococcus aureus HI049B: Galactose metabolism
Organism: Staphylococcus aureus HI049B
9 reactions and 6 genes.

reaction | equation | compartment | EC | gene rule | PMID
6PGALSZ: 6-phospho-beta-galactosidase | H2O + Lactose 6-phosphate <=> 6-Phospho-D-galactose + D-glucose | cytosol | 3.2.1.85 | - | -
6PGALSZ2i: 6-phospho-beta-galactosidase | H2O + Lactose 6-phosphate <=> 6-Phospho-D-galactose + beta D-glucose | cytosol | 3.2.1.85 | SUW_RS12615 | -
GAL6PI: galactose-6-phosphate isomerase | 6-Phospho-D-galactose <=> D-Tagatose 6-phosphate | cytosol | 5.3.1.26 | - | -
GLTPD: Galactitol-1-phosphate dehydrogenase | Galactitol 1-phosphate + NAD+ <=> H+ + NADH + D-Tagatose 6-phosphate | cytosol | 1.1.1.251 | SUW_RS16415 | -
GALK: Galactokinase | ATP + D-Galactose => ADP + D-galactopyranose 1-phosphate + H+ | cytosol | 2.7.1.6 | - | -
UGLT: UDPglucose-Hexose-1-Phosphate Uridylyltransferase | D-galactopyranose 1-phosphate + UDPglucose <=> D-Glucose 1-phosphate + UDP-D-galactose(2-) | cytosol | 2.7.7.12 | - | -
GALU: UTP-Glucose-1-Phosphate Uridylyltransferase | D-Glucose 1-phosphate + H+ + UTP <=> Diphosphate + UDPglucose | cytosol | 2.7.7.9 | SUW_RS14105 | -
UDPG4E: UDPglucose 4-Epimerase | UDPglucose <=> UDP-D-galactose(2-) | cytosol | 5.1.3.2 | SUW_RS15855 or SUW_RS16030 | -
TGBPA: Tagatose-bisphosphate aldolase | D-Tagatose 1,6-biphosphate <=> Dihydroxyacetone phosphate + Glyceraldehyde 3-phosphate | cytosol | 4.1.2.40 | SUW_RS12630 | -